Biosynthesis of nucleotide sugars - Lactobacillus acetotolerans
KEGG pathway lae01250
Organism: Lactobacillus acetotolerans (Prokaryotes > Bacteria > Bacilli > Lactobacillus)
Projected from a reference pathway through KEGG orthologs, so not all of it need apply to this organism.
Class: Pathway map

[UDP-MurNAc biosynthesis, Fru-6P => UDP-MurNAc (module M00995, complete in this genome)]
1) D-Fructose 6-phosphate => D-Glucosamine 6-phosphate. L-Glutamine + D-Fructose 6-phosphate <=> L-Glutamate + D-Glucosamine 6-phosphate (R00768, EC 2.6.1.16). Catalysed by glutamine---fructose-6-phosphate transaminase (isomerizing): LBAT_1123.
2) D-Glucosamine 6-phosphate => alpha-D-Glucosamine 1-phosphate. alpha-D-Glucosamine 1-phosphate <=> D-Glucosamine 6-phosphate (R02060, EC 5.4.2.10). Catalysed by phosphoglucosamine mutase: LBAT_1124.
3) alpha-D-Glucosamine 1-phosphate => N-Acetyl-alpha-D-glucosamine 1-phosphate. Acetyl-CoA + alpha-D-Glucosamine 1-phosphate <=> CoA + N-Acetyl-alpha-D-glucosamine 1-phosphate (R05332, EC 2.3.1.157). Catalysed by bifunctional UDP-N-acetylglucosamine pyrophosphorylase / glucosamine-1-phosphate N-acetyltransferase: LBAT_0252.
4) N-Acetyl-alpha-D-glucosamine 1-phosphate => UDP-N-acetyl-alpha-D-glucosamine. UTP + N-Acetyl-alpha-D-glucosamine 1-phosphate <=> Diphosphate + UDP-N-acetyl-alpha-D-glucosamine (R00416, EC 2.7.7.23). Catalysed by bifunctional UDP-N-acetylglucosamine pyrophosphorylase / glucosamine-1-phosphate N-acetyltransferase: LBAT_0252.
5) UDP-N-acetyl-alpha-D-glucosamine => UDP-N-acetyl-3-(1-carboxyvinyl)-D-glucosamine. Phosphoenolpyruvate + UDP-N-acetyl-alpha-D-glucosamine <=> UDP-N-acetyl-3-(1-carboxyvinyl)-D-glucosamine + Orthophosphate (R00660, EC 2.5.1.7). Catalysed by UDP-N-acetylglucosamine 1-carboxyvinyltransferase: LBAT_0298.
6) UDP-N-acetyl-3-(1-carboxyvinyl)-D-glucosamine => UDP-N-acetylmuramate. UDP-N-acetylmuramate + NAD+ <=> UDP-N-acetyl-3-(1-carboxyvinyl)-D-glucosamine + NADH + H+ (R03191, EC 1.3.1.98). Catalysed by UDP-N-acetylmuramate dehydrogenase: LBAT_1127. Alternatively: UDP-N-acetylmuramate + NADP+ <=> UDP-N-acetyl-3-(1-carboxyvinyl)-D-glucosamine + NADPH + H+ (R03192, EC 1.3.1.98). Catalysed by UDP-N-acetylmuramate dehydrogenase: LBAT_1127.

[dTDP-L-Rha biosynthesis, Glc-1P => dTDP-L-Rha (module M00793, complete in this genome)]
1) D-Glucose 1-phosphate => dTDP-glucose. dTTP + D-Glucose 1-phosphate <=> Diphosphate + dTDP-glucose (R02328, EC 2.7.7.24). Catalysed by glucose-1-phosphate thymidylyltransferase: LBAT_0041.
2) dTDP-glucose => dTDP-4-oxo-6-deoxy-D-glucose. dTDP-glucose <=> dTDP-4-oxo-6-deoxy-D-glucose + H2O (R06513, EC 4.2.1.46). Catalysed by dTDP-glucose 4,6-dehydratase: LBAT_0040.
3) dTDP-4-oxo-6-deoxy-D-glucose <=> dTDP-4-dehydro-beta-L-rhamnose (R06514, EC 5.1.3.13). Catalysed by dTDP-4-dehydrorhamnose 3,5-epimerase: LBAT_0042.
4) dTDP-4-dehydro-beta-L-rhamnose => dTDP-L-rhamnose. dTDP-L-rhamnose + NADP+ <=> dTDP-4-dehydro-beta-L-rhamnose + NADPH + H+ (R02777, EC 1.1.1.133). Catalysed by dTDP-4-dehydrorhamnose reductase: LBAT_0043.

[UDP-Glc biosynthesis, Glc => UDP-Glc (module M00549, partly present)]
1) alpha-D-Glucose => alpha-D-Glucose 6-phosphate. Reaction R01786 or R02189. No gene is listed for this step.
2) alpha-D-Glucose 6-phosphate => D-Glucose 1-phosphate. D-Glucose 1-phosphate <=> alpha-D-Glucose 6-phosphate (R00959, EC 5.4.2.2). Catalysed by phosphoglucomutase: LBAT_1151.
3) D-Glucose 1-phosphate => UDP-glucose. UTP + D-Glucose 1-phosphate <=> Diphosphate + UDP-glucose (R00289, EC 2.7.7.9). Catalysed by UTP--glucose-1-phosphate uridylyltransferase: LBAT_1230.

[Further reactions]
  D-Fructose 6-phosphate <=> D-Mannose 6-phosphate. D-Mannose 6-phosphate <=> D-Fructose 6-phosphate (R00772, EC 5.3.1.8). Catalysed by mannose-6-phosphate isomerase: LBAT_1080.
  UDP-N-acetyl-alpha-D-glucosamine <=> UDP-N-acetyl-D-mannosamine (R00420, EC 5.1.3.14). Catalysed by UDP-N-acetylglucosamine 2-epimerase (non-hydrolysing): LBAT_1235.
  UDP-glucose <=> UDP-alpha-D-galactose (R00291, EC 5.1.3.2). Catalysed by UDP-glucose 4-epimerase: LBAT_1346.
  alpha-D-Glucose 6-phosphate <=> D-Fructose 6-phosphate (R13199, EC 5.3.1.9). Catalysed by glucose-6-phosphate isomerase: LBAT_1072.
  D-Fructose => D-Fructose 6-phosphate. ATP + D-Fructose <=> ADP + D-Fructose 6-phosphate (R00760, EC 2.7.1.4). Catalysed by fructokinase: LBAT_0013.

[Modules complete in this genome]
  dTDP-L-Rha biosynthesis, Glc-1P => dTDP-L-Rha (M00793)
  UDP-GlcNAc biosynthesis, prokaryotes, Fru-6P => UDP-GlcNAc (M00909)
  UDP-MurNAc biosynthesis, Fru-6P => UDP-MurNAc (M00995)
